Histidine metabolism in an organism or community that the file does not name
Subsystem of iHN637_CO (FrekMown/chemocobra), a genome-scale metabolic model of an organism or community that the file does not name. It holds 15 reactions and 17 genes.
The model file names no subsystems; reactions are grouped by the subsystem or pathway that their identifiers have in BiGG, VMH, KEGG or MetaCyc, so a group may be only a fragment of its pathway.

reaction | equation | compartment | EC | gene rule | PMID
NFORGLUAH: N-Formyl-L-glutamate amidohydrolase | N-Formyl-L-glutamate + H2O → Formate + L-Glutamate + 2 H+ | cytosol | 3.5.1.68 | CLJU_RS12030 | -
HSTPT: Histidinol-phosphate transaminase | L-Glutamate + 3-(Imidazol-4-yl)-2-oxopropyl phosphate → 2-Oxoglutarate + L-Histidinol phosphate | cytosol | 2.6.1.9 | CLJU_RS05750 | -
HISTP: Histidinol-phosphatase | H2O + L-Histidinol phosphate → L-Histidinol + Phosphate | cytosol | 3.1.3.15 | CLJU_RS05795 | -
HISTD: Histidinol dehydrogenase | H2O + L-Histidinol + 2 Nicotinamide adenine dinucleotide → 3 H+ + L-Histidine + 2 Nicotinamide adenine dinucleotide - reduced | cytosol | 1.1.1.23 | CLJU_RS05730 | -
HISDr: Histidase r | L-Histidine → Ammonium + Urocanate | cytosol | 4.3.1.3 | CLJU_RS10535 or CLJU_RS16185 | -
URCN: Urocanase | H2O + Urocanate → 4-Imidazolone-5-propanoate | cytosol | 4.2.1.49 | CLJU_RS10545 | -
IZPN: Imidazolonepropionase | 4-Imidazolone-5-propanoate + H2O → N-Formimidoyl-L-glutamate + H+ | cytosol | 3.5.2, 3.5.2.7 | CLJU_RS10540 | -
FGLU: Formimidoylglutamase | N-Formimidoyl-L-glutamate + H2O + H+ → Formamide + L-Glutamate | cytosol | 3.5.3.8 | CLJU_RS10515 | -
PRPPS: Phosphoribosylpyrophosphate synthetase | ATP + Alpha-D-Ribose 5-phosphate ⇌ AMP + H+ + 5-Phospho-alpha-D-ribose 1-diphosphate | cytosol | 2.7.6.1 | CLJU_RS20580 | -
ATPPRT: ATP phosphoribosyltransferase | ATP + 5-Phospho-alpha-D-ribose 1-diphosphate → Diphosphate + 1-(5-Phosphoribosyl)-ATP | cytosol | 2.4.2.17 | CLJU_RS05725 | -
PRATPP: Phosphoribosyl-ATP pyrophosphatase | H2O + 1-(5-Phosphoribosyl)-ATP → H+ + Diphosphate + 1-(5-Phosphoribosyl)-AMP | cytosol | 3.6.1.31 | CLJU_RS05765 | -
PRAMPC: Phosphoribosyl-AMP cyclohydrolase | H2O + 1-(5-Phosphoribosyl)-AMP → 1-(5-Phosphoribosyl)-5-[(5-phosphoribosylamino)methylideneamino]imidazole-4-carboxamide | cytosol | 3.5.4.19 | CLJU_RS05760 | -
PRMICI: 1-(5-phosphoribosyl)-5-[(5-phosphoribosylamino)methylideneamino)imidazole-4-carboxamide isomerase | 1-(5-Phosphoribosyl)-5-[(5-phosphoribosylamino)methylideneamino]imidazole-4-carboxamide ⇌ 5-[(5-phospho-1-deoxyribulos-1-ylamino)methylideneamino]-1-(5-phosphoribosyl)imidazole-4-carboxamide | cytosol | 5.3.1.16 | CLJU_RS05745 | -
IG3PS: Imidazole-glycerol-3-phosphate synthase | L-Glutamine + 5-[(5-phospho-1-deoxyribulos-1-ylamino)methylideneamino]-1-(5-phosphoribosyl)imidazole-4-carboxamide → 5-Amino-1-(5-Phospho-D-ribosyl)imidazole-4-carboxamide + D-erythro-1-(Imidazol-4-yl)glycerol 3-phosphate + L-Glutamate + H+ | cytosol | 2.4.2.-, 4.1.3.-, 4.3.2. | hisH and CLJU_RS05755 | -
IGPDH: Imidazoleglycerol-phosphate dehydratase | D-erythro-1-(Imidazol-4-yl)glycerol 3-phosphate → H2O + 3-(Imidazol-4-yl)-2-oxopropyl phosphate | cytosol | 4.2.1.19 | hisB | -

Genes: CLJU_RS05725, CLJU_RS10515, CLJU_RS10535, CLJU_RS16185, CLJU_RS05730, CLJU_RS05795, CLJU_RS05750, hisH, CLJU_RS05755, hisB, CLJU_RS10540, CLJU_RS12030, CLJU_RS05760, CLJU_RS05765, CLJU_RS05745, CLJU_RS20580, CLJU_RS10545